Cardiolipin Biosynthesis CL(18:0/22:5(4Z,7Z,10Z,13Z,16Z)/22:5(7Z,10Z,13Z,16Z,19Z)/18:1(9Z)) (SMP0069779, PW070793)

Organism: Mus musculus
Category: Metabolite Pathway / Metabolic
Propagated by homology from SMP0028322

Summary
Cardiolipin (CL) is an important component of the inner mitochondrial membrane where it constitutes about 20% of the total lipid composition. It is essential for the optimal function of numerous enzymes that are involved in mitochondrial energy metabolism (Wikipedia). Cardiolipin biosynthesis occurs mainly in the mitochondria, but there also exists an alternative synthesis route for CDP-diacylglycerol that takes place in the endoplasmic reticulum. This second route may supplement this pathway. All membrane-localized enzymes are coloured dark green in the image. First, dihydroxyacetone phosphate (or glycerone phosphate) from glycolysis is used by the cytosolic enzyme glycerol-3-phosphate dehydrogenase [NAD(+)] to synthesize sn-glycerol 3-phosphate. Second, the mitochondrial outer membrane enzyme glycerol-3-phosphate acyltransferase esterifies an acyl-group to the sn-1 position of sn-glycerol 3-phosphate to form 1-acyl-sn-glycerol 3-phosphate (lysophosphatidic acid or LPA). Third, the enzyme 1-acyl-sn-glycerol-3-phosphate acyltransferase converts LPA into phosphatidic acid (PA or 1,2-diacyl-sn-glycerol 3-phosphate) by esterifying an acyl-group to the sn-2 position of the glycerol backbone. PA is then transferred to the inner mitochondrial membrane to continue cardiolipin synthesis. Fourth, magnesium-dependent phosphatidate cytidylyltransferase catalyzes the conversion of PA into CDP-diacylglycerol. Fifth, CDP-diacylglycerol--glycerol-3-phosphate 3-phosphatidyltransferase synthesizes phosphatidylglycerophosphate (PGP). Sixth, phosphatidylglycerophosphatase and protein-tyrosine phosphatase dephosphorylates PGP to form phosphatidylglycerol (PG). Last, cardiolipin synthase catalyzes the synthesis of cardiolipin by transferring a phosphatidyl group from a second CDP-diacylglycerol to PG. It requires a divalent metal cation cofactor.

Reactions and transport
1. NADH + Dihydroxyacetone phosphate + Hydrogen Ion => NAD + Glycerol 3-phosphate; catalyst: Glycerol-3-phosphate dehydrogenase [NAD(+)], cytoplasmic (Gpd1)
2. Stearoyl-CoA + Glycerol 3-phosphate => Coenzyme A + LPA(18:0/0:0); catalyst: Glycerol-3-phosphate acyltransferase 1, mitochondrial (Gpam)
3. Osbondoyl-CoA + LPA(18:0/0:0) => Coenzyme A + PA(18:0/22:5(4Z,7Z,10Z,13Z,16Z)); catalyst: 1-acyl-sn-glycerol-3-phosphate acyltransferase epsilon (Agpat5)
4. Transport: PA(18:0/22:5(4Z,7Z,10Z,13Z,16Z)) [Mitochondrial Outer Membrane] => PA(18:0/22:5(4Z,7Z,10Z,13Z,16Z)) [Mitochondrial Inner Membrane]
5. Cytidine triphosphate + PA(18:0/22:5(4Z,7Z,10Z,13Z,16Z)) => CDP-DG(18:0/22:5(4Z,7Z,10Z,13Z,16Z)) + Pyrophosphate; catalyst: Phosphatidate cytidylyltransferase 2 (Cds2); EC 2.7.7.41
6. CDP-DG(18:0/22:5(4Z,7Z,10Z,13Z,16Z)) + Glycerol 3-phosphate => Cytidine monophosphate + PGP(18:0/22:5(4Z,7Z,10Z,13Z,16Z)); catalyst: CDP-diacylglycerol--glycerol-3-phosphate 3-phosphatidyltransferase, mitochondrial (Pgs1); EC 2.7.8.5
7. Water + PGP(18:0/22:5(4Z,7Z,10Z,13Z,16Z)) => PG(18:0/22:5(4Z,7Z,10Z,13Z,16Z)) + Phosphate; catalyst: Phosphatidylglycerophosphatase and protein-tyrosine phosphatase 1 (Ptpmt1)
8. CDP-DG(22:5(7Z,10Z,13Z,16Z,19Z)/18:1(9Z)) + PG(18:0/22:5(4Z,7Z,10Z,13Z,16Z)) => Cytidine monophosphate + CL(18:0/22:5(4Z,7Z,10Z,13Z,16Z)/22:5(7Z,10Z,13Z,16Z,19Z)/18:1(9Z)); catalyst: Cardiolipin synthase (CMP-forming) (Crls1)

Linked pathways
Glycolysis via Dihydroxyacetone phosphate

Proteins
Glycerol-3-phosphate acyltransferase 1, mitochondrial (Gpam, Q61586); Phosphatidylglycerophosphatase and protein-tyrosine phosphatase 1 (Ptpmt1, Q66GT5); CDP-diacylglycerol--glycerol-3-phosphate 3-phosphatidyltransferase, mitochondrial (Pgs1, Q8BHF7); Phosphatidate cytidylyltransferase 2 (Cds2, Q99L43); 1-acyl-sn-glycerol-3-phosphate acyltransferase epsilon (Agpat5, Q9D1E8); Cardiolipin synthase (CMP-forming) (Crls1, Q80ZM8); Glycerol-3-phosphate dehydrogenase [NAD(+)], cytoplasmic (Gpd1, P13707)

Metabolites
CDP-DG(18:0/22:5(4Z,7Z,10Z,13Z,16Z)); CDP-DG(22:5(7Z,10Z,13Z,16Z,19Z)/18:1(9Z)); CL(18:0/22:5(4Z,7Z,10Z,13Z,16Z)/22:5(7Z,10Z,13Z,16Z,19Z)/18:1(9Z)); Coenzyme A; Cytidine monophosphate; Cytidine triphosphate; Dihydroxyacetone phosphate; Glycerol 3-phosphate; Hydrogen Ion; LPA(18:0/0:0); NAD; NADH; Osbondoyl-CoA; PA(18:0/22:5(4Z,7Z,10Z,13Z,16Z)); PG(18:0/22:5(4Z,7Z,10Z,13Z,16Z)); PGP(18:0/22:5(4Z,7Z,10Z,13Z,16Z)); Phosphate; Pyrophosphate; Stearoyl-CoA; Water

References
PMID 22409430